KBase model GCF_000092425.1: genome-scale metabolic model of Truepera radiovictrix DSM 17093

The model has 1169 reactions, 1084 metabolites and 745 genes. Metabolites by compartment: cytosol 993, extracellular space 91.
The model file names no subsystems; reactions are grouped by the subsystem or pathway that their identifiers have in BiGG, VMH, KEGG or MetaCyc, so a group may be only a fragment of its pathway.

Subsystems (reactions, genes):
- Reactions with no subsystem: 205, 189
- Exchange and demand reactions: 93, 0
- Glycerophospholipid metabolism: 79, 9
- Transport: 59, 42
- Purine metabolism: 50, 38
- Pyrimidine metabolism: 43, 31
- Fatty acid biosynthesis: 29, 24
- Transport, Inner Membrane: 27, 65
- Arginine and proline metabolism: 26, 25
- Porphyrin and chlorophyll metabolism: 25, 19
- Glycine, serine and threonine metabolism: 20, 22
- Valine, leucine and isoleucine degradation: 18, 18
- Glycolysis / Gluconeogenesis: 18, 25
- Fatty acid elongation: 18, 10
- Phenylalanine, tyrosine and tryptophan biosynthesis: 18, 20
- Lipopolysaccharide biosynthesis: 16, 3
- Folate biosynthesis: 15, 12
- Cysteine and methionine metabolism: 15, 13
- Alanine, aspartate and glutamate metabolism: 15, 16
- Histidine metabolism: 15, 17
- Pentose phosphate pathway: 15, 18
- Terpenoid backbone biosynthesis: 13, 10
- Amino sugar and nucleotide sugar metabolism: 12, 15
- Nicotinate and nicotinamide metabolism: 12, 10
- Ubiquinone and other terpenoid-quinone biosynthesis: 12, 4
- Citrate cycle (TCA cycle): 11, 9
- Pantothenate and CoA biosynthesis: 11, 7
- Starch and sucrose metabolism: 10, 11
- Lipopolysaccharide Biosynthesis / Recycling: 10, 0
- Pentose and glucuronate interconversions: 9, 7
- Riboflavin metabolism: 9, 5
- Inorganic Ion Transport and Metabolism: 9, 12
- Galactose metabolism: 9, 9
- Lysine biosynthesis: 9, 5
- Fructose and mannose metabolism: 8, 10
- Oxidative Phosphorylation: 8, 10
- Valine, leucine and isoleucine biosynthesis: 8, 6
- Glyoxylate and dicarboxylate metabolism: 8, 8
- Pyruvate metabolism: 8, 9
- Peptidoglycan biosynthesis: 7, 5
- Streptomycin biosynthesis: 7, 10
- Propanoate metabolism: 7, 6
- Tyrosine metabolism: 7, 5
- Fatty Acid Degradation: 6, 11
- One carbon pool by folate: 6, 3
- beta-Alanine metabolism: 5, 10
- Alternate Carbon Metabolism: 5, 7
- Vitamin B6 metabolism: 5, 5
- Glycerolipid metabolism: 4, 10
- Inositol phosphate metabolism: 4, 5
- Cofactor and Prosthetic Group Biosynthesis: 4, 5
- Thiamine metabolism: 4, 2
- Carotenoid biosynthesis: 3, 1
- Methane metabolism: 3, 4
- Phenylalanine metabolism: 3, 5
- Tryptophan metabolism: 3, 3
- Sulfur metabolism: 3, 2
- L-lysine biosynthesis V: 3, 3
- D-Glutamine and D-glutamate metabolism: 3, 3
- Benzoate degradation: 2, 2
- glycerol-3-phosphate to cytochrome bo oxidase electron transfer: 2, 1
- Taurine and hypotaurine metabolism: 2, 2
- Carbon fixation in photosynthetic organisms: 2, 3
- Aminobenzoate degradation: 2, 4
- Threonine and Lysine Metabolism: 2, 1
- superpathway of chorismate metabolism: 2, 1
- Lysine degradation: 2, 4
- Citric Acid Cycle: 2, 4
- Glutathione metabolism: 2, 5
- adenosylcobalamin biosynthesis II (aerobic): 2, 1
- D-Alanine metabolism: 2, 1
- Transport, extracellular: 2, 1
- aerobic respiration I (cytochrome c): 2, 6
- Synthesis and degradation of ketone bodies: 2, 3
- long-chain fatty acid activation: 2, 3
- Valine, leucine, and isoleucine metabolism: 2, 3
- Lipid A-core biosynthesis (E. coli K-12): 2, 0
- S-adenosyl-L-methionine cycle I: 1, 1
- (aminomethyl)phosphonate degradation: 1, 1
- Cysteine Metabolism: 1, 2
- Transport, Vacuolar: 1, 0
- Purine and Pyrimidine Biosynthesis: 1, 1
- poly(ribitol phosphate) wall teichoic acid biosynthesis I (B. subtilis): 1, 1
- Cyanoamino acid metabolism: 1, 1
- catechol degradation to beta-ketoadipate: 1, 2
- Teichoic acid biosynthesis: 1, 1
- superpathway of phospholipid biosynthesis I (bacteria): 1, 2
- Peptidoglycan Metabolism: 1, 1
- Transport, periplasmatic: 1, 1
- Naphthalene degradation: 1, 2
- L-idonate degradation: 1, 1
- superoxide radicals degradation: 1, 3
- choline-O-sulfate degradation: 1, 4
- Nitrogen metabolism: 1, 1
- Oxidoreduction of electron transfer metabolites: 1, 16
- rubber biosynthesis: 1, 1
- Lipids: 1, 1
- heterolactic fermentation: 1, 2
- Butanoate metabolism: 1, 4
- superpathway of methylglyoxal degradation: 1, 1
- acetoin degradation: 1, 2
- ophiobolin F biosynthesis: 1, 1
- enterobacterial common antigen biosynthesis: 1, 1
- Quinone Biosynthesis: 1, 1
- pyruvate fermentation to hexanol (engineered): 1, 1
- Carbon fixation pathways in prokaryotes: 1, 4
- superpathway of cytosolic glycolysis (plants), pyruvate dehydrogenase and TCA cycle: 1, 3
- Channel-type facilitator: 1, 5
- Styrene degradation: 1, 1
- Biosynthesis of siderophore group nonribosomal peptides: 1, 2
- Inositol Metabolism: 1, 1
- Nucleotide Metabolism: 1, 1
- arsenic detoxification (mammals): 1, 1
- superpathway of histidine, purine, and pyrimidine biosynthesis: 1, 1
- Biotin metabolism: 1, 1
- Transport, Outer Membrane Porin: 1, 1
- Respiration: 1, 1
- sedoheptulose bisphosphate bypass: 1, 1
- pentose phosphate pathway (oxidative branch) I: 1, 2
- Fatty acid activation: 1, 3
- Fatty acid synthesis: 1, 0
- D-arabinose degradation II: 1, 0
- L-lysine biosynthesis I: 1, 0

Biomass reaction GramNegativeBiomass auto biomass: 35.5403 H2O + 40.1102 ATP + 0.00309647 NAD + 0.00309647 NADP + 0.00309647 CoA + 0.00309647 FAD + 0.00309647 Pyridoxal phosphate + 0.00309647 S-Adenosyl-L-methionine + 0.219088 L-Glutamate + 0.00309647 Heme + 0.00309647 Mn2+ + 0.50987 Glycine + 0.00309647 Zn2+ + 0.427934 L-Alanine + 0.135407 GTP + 0.285438 L-Lysine + 0.200831 L-Aspartate + 0.00309647 GSH + 0.00309647 Sulfate + 0.246697 L-Arginine + 0.0841036 CTP + 0.219088 L-Glutamine + 0.179456 L-Serine + 0.00309647 TPP + 0.00309647 Cu2+ + 0.127801 L-Methionine + 0.0908319 UTP + 0.00309647 Ca2+ + 0.0472019 L-Tryptophan + 0.154519 L-Phenylalanine + 0.120677 L-Tyrosine + 0.0761465 L-Cysteine + 0.00309647 Tetrahydrofolate + 0.00309647 Cl- + 0.375389 L-Leucine + 0.0102193 dATP + 0.00309647 Putrescine + 0.0792636 L-Histidine + 0.184355 L-Proline + 0.200831 L-Asparagine + 0.00309647 Co2+ + 0.352233 L-Valine + 0.211073 L-Threonine + 0.00309647 Calomide + 0.00309647 10-Formyltetrahydrofolate + 0.00309647 K+ + 0.00309647 Riboflavin + 0.0218161 dGTP + 0.00309647 Mg + 0.00309647 Spermidine + 0.241799 L-Isoleucine + 0.00309647 5-Methyltetrahydrofolate + 0.0218161 dCTP + 0.0102193 TTP + 0.00309647 Siroheme + 0.0250106 Bactoprenyl diphosphate + 0.00309647 Fe2+ + 0.00309647 fe3 + 0.00309647 ACP + 0.00309647 2-Demethylmenaquinone 8 + 0.0250106 core oligosaccharide lipid A + 0.00309647 Menaquinone 8 + 0.010648 phosphatidylethanolamine dioctadecanoyl + 0.010648 Phosphatidylglycerol dioctadecanoyl + 0.00309647 Ubiquinone-8 + 0.0250106 Peptidoglycan polymer (n subunits) + 0.010648 Diisoheptadecanoylphosphatidylethanolamine + 0.010648 Dianteisoheptadecanoylphosphatidylethanolamine + 0.010648 Diisoheptadecanoylphosphatidylglycerol + 0.010648 Dianteisoheptadecanoylphosphatidylglycerol + 0.010648 Stearoylcardiolipin (B. subtilis) + 0.010648 Isoheptadecanoylcardiolipin (B. subtilis) + 0.010648 Anteisoheptadecanoylcardiolipin (B. subtilis) + Protein biosynthesis + DNA replication + RNA transcription => 40 ADP + 39.9969 Phosphate + 0.484589 PPi + 40 H+ + 0.00309647 Dimethylbenzimidazole + 0.00309647 Cobinamide + Biomass + 0.00309647 apo-ACP + 0.0250106 Peptidoglycan polymer (n-1 subunits)